A KEGG organism pathway
Organism: Methanoplanus endosymbiosus (Prokaryotes > Archaea > Methanobacteriota > Methanoplanus)
Derived from the reference map by orthology, which does not show that the pathway is active here.

[Reaction sequence 1]
(1) CO2 <=> Formylmethanofuran. Formylmethanofuran + 2 Oxidized ferredoxin + H2O <=> Methanofuran + 2 Reduced ferredoxin + CO2 + 2 H+ (R03015, EC 1.2.7.12). Catalysed by formylmethanofuran dehydrogenase subunit A: L6E24_09305, L6E24_09320; formylmethanofuran dehydrogenase subunit B: L6E24_09300, L6E24_09325; formylmethanofuran dehydrogenase subunit C: L6E24_09310, L6E24_09315; formylmethanofuran dehydrogenase subunit D: L6E24_09295; 4Fe-4S ferredoxin: L6E24_09265; formylmethanofuran dehydrogenase subunit E: L6E24_08005.
(2) Formylmethanofuran <=> 5-Formyl-5,6,7,8-tetrahydromethanopterin. Formylmethanofuran + 5,6,7,8-Tetrahydromethanopterin <=> Methanofuran + 5-Formyl-5,6,7,8-tetrahydromethanopterin (R03390, EC 2.3.1.101). Catalysed by formylmethanofuran--tetrahydromethanopterin N-formyltransferase: fhcD (L6E24_09260), fhcD (L6E24_12315).
(3) 5-Formyl-5,6,7,8-tetrahydromethanopterin <=> 5,10-Methenyltetrahydromethanopterin. 5,10-Methenyltetrahydromethanopterin + H2O <=> 5-Formyl-5,6,7,8-tetrahydromethanopterin + H+ (R03464, EC 3.5.4.27). Catalysed by methenyltetrahydromethanopterin cyclohydrolase: mch (L6E24_01800), mch (L6E24_07730).
(4) 5,10-Methenyltetrahydromethanopterin <=> 5,10-Methylenetetrahydromethanopterin. 5,10-Methylenetetrahydromethanopterin + Coenzyme F420 + H+ <=> 5,10-Methenyltetrahydromethanopterin + Reduced coenzyme F420 (R04456, EC 1.5.98.1). Catalysed by methylenetetrahydromethanopterin dehydrogenase: L6E24_10145.
(5) 5,10-Methylenetetrahydromethanopterin <=> 5-Methyl-5,6,7,8-tetrahydromethanopterin. 5,10-Methylenetetrahydromethanopterin + Reduced coenzyme F420 <=> 5-Methyl-5,6,7,8-tetrahydromethanopterin + Coenzyme F420 (R04464, EC 1.5.98.2). Catalysed by 5,10-methylenetetrahydromethanopterin reductase: L6E24_10130.
(6) 5-Methyl-5,6,7,8-tetrahydromethanopterin + Coenzyme M => 2-(Methylthio)ethanesulfonate. 5-Methyl-5,6,7,8-tetrahydromethanopterin + Coenzyme M + 2 Sodium cation(side 1) <=> 5,6,7,8-Tetrahydromethanopterin + 2-(Methylthio)ethanesulfonate + 2 Sodium cation(side 2) (R04347, EC 7.2.1.4). Catalysed by tetrahydromethanopterin S-methyltransferase subunit A: mtrA (L6E24_09530), mtrA (L6E24_09540); tetrahydromethanopterin S-methyltransferase subunit B: mtrB (L6E24_09525); tetrahydromethanopterin S-methyltransferase subunit C: mtrC (L6E24_09520); tetrahydromethanopterin S-methyltransferase subunit D: mtrD (L6E24_09515); tetrahydromethanopterin S-methyltransferase subunit E: mtrE (L6E24_09510); tetrahydromethanopterin S-methyltransferase subunit H: mtrH (L6E24_09545).
(7) 2-(Methylthio)ethanesulfonate + Coenzyme B <=> Methane + Coenzyme M 7-mercaptoheptanoylthreonine-phosphate heterodisulfide. Coenzyme B + 2-(Methylthio)ethanesulfonate <=> Coenzyme M 7-mercaptoheptanoylthreonine-phosphate heterodisulfide + Methane (R04541, EC 2.8.4.1). Catalysed by methyl-coenzyme M reductase alpha subunit: mcrA (L6E24_09505); methyl-coenzyme M reductase beta subunit: mcrB (L6E24_09485); methyl-coenzyme M reductase gamma subunit: mcrG (L6E24_09500).
(8) Coenzyme M 7-mercaptoheptanoylthreonine-phosphate heterodisulfide <=> Coenzyme B + Coenzyme M. Coenzyme B + Coenzyme M + 2 Oxidized ferredoxin <=> Coenzyme M 7-mercaptoheptanoylthreonine-phosphate heterodisulfide + 2 Reduced ferredoxin + 2 H+ (R11931, EC 1.8.7.3). Catalysed by heterodisulfide reductase subunit A2: L6E24_09285, L6E24_11635; heterodisulfide reductase subunit B2: hdrB (L6E24_09280); heterodisulfide reductase subunit C2: hdrC (L6E24_09275). Alternatively: Coenzyme B + Coenzyme M + 2 Coenzyme F420 + 2 Reduced ferredoxin + 2 H+ <=> Coenzyme M 7-mercaptoheptanoylthreonine-phosphate heterodisulfide + 2 Reduced coenzyme F420 + 2 Oxidized ferredoxin (R11928, EC 1.8.98.4). Catalysed by heterodisulfide reductase subunit A2: L6E24_09285, L6E24_11635; heterodisulfide reductase subunit B2: hdrB; heterodisulfide reductase subunit C2: hdrC. Alternatively: Coenzyme B + Coenzyme M + 2 Reduced ferredoxin + 2 H+ <=> Coenzyme M 7-mercaptoheptanoylthreonine-phosphate heterodisulfide + 2 Oxidized ferredoxin + 2 Hydrogen (R11943, EC 1.8.98.5). Catalysed by heterodisulfide reductase subunit A2: L6E24_09285, L6E24_11635; heterodisulfide reductase subunit B2: hdrB; heterodisulfide reductase subunit C2: hdrC; F420-non-reducing hydrogenase iron-sulfur subunit: L6E24_09290; F420-non-reducing hydrogenase small subunit: L6E24_05700. Alternatively: Coenzyme B + Coenzyme M + 2 Reduced ferredoxin + 2 CO2 + 2 H+ <=> Coenzyme M 7-mercaptoheptanoylthreonine-phosphate heterodisulfide + 2 Oxidized ferredoxin + 2 Formate (R11944, EC 1.8.98.6). Catalysed by formate dehydrogenase (coenzyme F420) beta subunit: L6E24_11845; heterodisulfide reductase subunit A2: L6E24_09285, L6E24_11635; heterodisulfide reductase subunit B2: hdrB; heterodisulfide reductase subunit C2: hdrC; F420-non-reducing hydrogenase iron-sulfur subunit: L6E24_09290; formate dehydrogenase (coenzyme F420) alpha subunit: fdhF (L6E24_11840).

[Reaction sequence 2]
(1) Acetyl-CoA <=> Pyruvate. 2 Reduced ferredoxin + Acetyl-CoA + CO2 + 2 H+ <=> 2 Oxidized ferredoxin + Pyruvate + CoA (R01196, EC 1.2.7.1, 1.2.7.11). Catalysed by pyruvate ferredoxin oxidoreductase alpha subunit: porA (L6E24_05860), porA (L6E24_08510); pyruvate ferredoxin oxidoreductase beta subunit: L6E24_05855, L6E24_08505; pyruvate ferredoxin oxidoreductase delta subunit: L6E24_05870, L6E24_08515; pyruvate ferredoxin oxidoreductase gamma subunit: L6E24_05865, L6E24_08520; 2-oxoglutarate/2-oxoacid ferredoxin oxidoreductase subunit alpha: L6E24_10430; 2-oxoglutarate/2-oxoacid ferredoxin oxidoreductase subunit beta: L6E24_01375, L6E24_10425.
(2) Pyruvate <=> Oxaloacetate. ATP + Pyruvate + HCO3- <=> ADP + Orthophosphate + Oxaloacetate (R00344, EC 6.4.1.1). Catalysed by pyruvate carboxylase subunit A: L6E24_02190; pyruvate carboxylase subunit B: L6E24_02185.
(3) Oxaloacetate <=> (S)-Malate. (S)-Malate + NAD+ <=> Oxaloacetate + NADH + H+ (R00342, EC 1.1.1.37). Catalysed by malate dehydrogenase: L6E24_07250.
(4) (S)-Malate <=> Fumarate. (S)-Malate <=> Fumarate + H2O (R01082, EC 4.2.1.2). Catalysed by fumarate hydratase subunit alpha: L6E24_10445; fumarate hydratase subunit beta: L6E24_10440.
(5) Fumarate <=> Succinate. Fumarate + Coenzyme M + Coenzyme B <=> Succinate + Coenzyme M 7-mercaptoheptanoylthreonine-phosphate heterodisulfide (R10660, EC 1.3.4.1). Catalysed by fumarate reductase (CoM/CoB) subunit A: L6E24_08655; fumarate reductase (CoM/CoB) subunit B: L6E24_08660.
(6) Succinate <=> Succinyl-CoA. ATP + Succinate + CoA <=> ADP + Orthophosphate + Succinyl-CoA (R00405, EC 6.2.1.5). Catalysed by succinyl-CoA synthetase alpha subunit: sucD (L6E24_10410); succinyl-CoA synthetase beta subunit: sucC (L6E24_10415).
(7) Succinyl-CoA <=> 2-Oxoglutarate. 2 Reduced ferredoxin + Succinyl-CoA + CO2 + 2 H+ <=> 2 Oxidized ferredoxin + 2-Oxoglutarate + CoA (R01197, EC 1.2.7.11, 1.2.7.3). Catalysed by 2-oxoglutarate/2-oxoacid ferredoxin oxidoreductase subunit alpha: L6E24_10430; 2-oxoglutarate/2-oxoacid ferredoxin oxidoreductase subunit beta: L6E24_01375, L6E24_10425; 2-oxoglutarate ferredoxin oxidoreductase subunit delta: L6E24_10435; 2-oxoglutarate ferredoxin oxidoreductase subunit gamma: L6E24_10420.

[Reaction sequence 3]
(1) 5-Amino-6-(1-D-ribitylamino)uracil <=> 5-Amino-5-(4-hydroxybenzyl)-6-(D-ribitylimino)-5,6-dihydrouracil. 5-Amino-6-(1-D-ribitylamino)uracil + L-Tyrosine + S-Adenosyl-L-methionine <=> 5-Amino-5-(4-hydroxybenzyl)-6-(D-ribitylimino)-5,6-dihydrouracil + Iminoglycine + L-Methionine + 5'-Deoxyadenosine (R12161, EC 2.5.1.147). Catalysed by 5-amino-6-(D-ribitylamino)uracil---L-tyrosine 4-hydroxyphenyl transferase: cofH (L6E24_06540).
(2) 5-Amino-5-(4-hydroxybenzyl)-6-(D-ribitylimino)-5,6-dihydrouracil <=> 7,8-Didemethyl-8-hydroxy-5-deazariboflavin. 5-Amino-5-(4-hydroxybenzyl)-6-(D-ribitylimino)-5,6-dihydrouracil + S-Adenosyl-L-methionine <=> 7,8-Didemethyl-8-hydroxy-5-deazariboflavin + Ammonia + L-Methionine + 5'-Deoxyadenosine (R12162, EC 4.3.1.32). Catalysed by 7,8-didemethyl-8-hydroxy-5-deazariboflavin synthase: cofG (L6E24_05040).
(3) New starting compound: (2S)-2-Phospholactate <=> (2S)-Lactyl-2-diphospho-5'-guanosine. (2S)-2-Phospholactate + GTP <=> (2S)-Lactyl-2-diphospho-5'-guanosine + Diphosphate (R09397, EC 2.7.7.68). Catalysed by 2-phospho-L-lactate/phosphoenolpyruvate guanylyltransferase: cofC (L6E24_05015).
(4) (2S)-Lactyl-2-diphospho-5'-guanosine + 7,8-Didemethyl-8-hydroxy-5-deazariboflavin <=> Coenzyme F420-0. 7,8-Didemethyl-8-hydroxy-5-deazariboflavin + (2S)-Lactyl-2-diphospho-5'-guanosine <=> Coenzyme F420-0 + GMP (R09398, EC 2.7.8.28). Catalysed by LPPG:FO 2-phospho-L-lactate transferase: cofD (L6E24_01005).
(5) Coenzyme F420-0 <=> Coenzyme F420-1. Coenzyme F420-0 + GTP + L-Glutamate <=> Coenzyme F420-1 + GDP + Orthophosphate (R09399, EC 6.3.2.31). Catalysed by coenzyme F420-0:L-glutamate ligase / coenzyme F420-1:gamma-L-glutamate ligase: L6E24_12415.
(6) Coenzyme F420-1 <=> Coenzyme F420. Coenzyme F420-1 + GTP + L-Glutamate <=> Coenzyme F420 + GDP + Orthophosphate (R09400, EC 6.3.2.34). Catalysed by coenzyme F420-0:L-glutamate ligase / coenzyme F420-1:gamma-L-glutamate ligase: L6E24_12415.

[Reaction sequence 4]
(1) D-Fructose 6-phosphate <=> D-arabino-Hex-3-ulose 6-phosphate. D-arabino-Hex-3-ulose 6-phosphate <=> D-Fructose 6-phosphate (R05339, EC 5.3.1.27). Catalysed by 6-phospho-3-hexuloisomerase: L6E24_07265, hxlB (L6E24_12570); 3-hexulose-6-phosphate synthase / 6-phospho-3-hexuloisomerase: L6E24_05200.
(2) D-arabino-Hex-3-ulose 6-phosphate <=> D-Ribulose 5-phosphate. D-Ribulose 5-phosphate + Formaldehyde <=> D-arabino-Hex-3-ulose 6-phosphate (R05338, EC 4.1.2.43). Catalysed by bifunctional enzyme Fae/Hps: L6E24_11130; 3-hexulose-6-phosphate synthase / 6-phospho-3-hexuloisomerase: L6E24_05200.
(3) D-Ribulose 5-phosphate <=> D-Ribose 5-phosphate. D-Ribose 5-phosphate <=> D-Ribulose 5-phosphate (R01056, EC 5.3.1.6). Catalysed by ribose 5-phosphate isomerase A: rpiA (L6E24_04745).

[Reaction sequence 5]
(1) 2-Oxoglutarate + Acetyl-CoA <=> (R)-2-Hydroxybutane-1,2,4-tricarboxylate. Acetyl-CoA + H2O + 2-Oxoglutarate <=> (R)-2-Hydroxybutane-1,2,4-tricarboxylate + CoA (R00271, EC 2.3.3.14). Catalysed by methanogen homocitrate synthase: L6E24_09230.
(2) (R)-2-Hydroxybutane-1,2,4-tricarboxylate <=> (Z)-But-1-ene-1,2,4-tricarboxylate. (R)-2-Hydroxybutane-1,2,4-tricarboxylate <=> (Z)-But-1-ene-1,2,4-tricarboxylate + H2O (R03444, EC 4.2.1.114). Catalysed by methanogen homoaconitase large subunit: L6E24_09225.
(3) (Z)-But-1-ene-1,2,4-tricarboxylate <=> Homoisocitrate. Homoisocitrate <=> (Z)-But-1-ene-1,2,4-tricarboxylate + H2O (R04371, EC 4.2.1.114). Catalysed by methanogen homoaconitase large subunit: L6E24_09225.
- Alternative to steps 2-3: (R)-2-Hydroxybutane-1,2,4-tricarboxylate <=> Homoisocitrate (R09720, EC 4.2.1.114). Catalysed by methanogen homoaconitase large subunit: L6E24_09225.
(4) Homoisocitrate <=> 2-Oxoadipate. Homoisocitrate + NAD+ <=> 2-Oxoadipate + CO2 + NADH + H+ (R01934, EC 1.1.1.87). Catalysed by methanogen homoisocitrate dehydrogenase: L6E24_09210.
(5) 2-Oxoadipate + Acetyl-CoA <=> (R)-(Homo)2-citrate. 2-Oxoadipate + Acetyl-CoA + H2O <=> (R)-(Homo)2-citrate + CoA (R08331, EC 2.3.3.-). Catalysed by methanogen homocitrate synthase: L6E24_09230.
(6) (R)-(Homo)2-citrate <=> cis-(Homo)2-aconitate. (R)-(Homo)2-citrate <=> cis-(Homo)2-aconitate + H2O (R10392, EC 4.2.1.114). Catalysed by methanogen homoaconitase large subunit: L6E24_09225.
(7) cis-(Homo)2-aconitate <=> (-)-threo-Iso(homo)2-citrate. cis-(Homo)2-aconitate + H2O <=> (-)-threo-Iso(homo)2-citrate (R10393, EC 4.2.1.114). Catalysed by methanogen homoaconitase large subunit: L6E24_09225.
- Alternative to steps 6-7: (R)-(Homo)2-citrate <=> (-)-threo-Iso(homo)2-citrate (R10391, EC 4.2.1.114). Catalysed by methanogen homoaconitase large subunit: L6E24_09225.
(8) (-)-threo-Iso(homo)2-citrate <=> 2-Oxopimelate. (-)-threo-Iso(homo)2-citrate + NAD+ <=> 2-Oxopimelate + CO2 + NADH + H+ (R08214, EC 1.1.1.-). Catalysed by methanogen homoisocitrate dehydrogenase: L6E24_09210.
(9) 2-Oxopimelate + Acetyl-CoA <=> (R)-(Homo)3-citrate. 2-Oxopimelate + Acetyl-CoA + H2O <=> (R)-(Homo)3-citrate + CoA (R08332, EC 2.3.3.-). Catalysed by methanogen homocitrate synthase: L6E24_09230.
(10) (R)-(Homo)3-citrate <=> cis-(Homo)3-aconitate. (R)-(Homo)3-citrate <=> cis-(Homo)3-aconitate + H2O (R10395, EC 4.2.1.114). Catalysed by methanogen homoaconitase large subunit: L6E24_09225.
(11) cis-(Homo)3-aconitate <=> (-)-threo-Iso(homo)3-citrate. cis-(Homo)3-aconitate + H2O <=> (-)-threo-Iso(homo)3-citrate (R10396, EC 4.2.1.114). Catalysed by methanogen homoaconitase large subunit: L6E24_09225.
- Alternative to steps 10-11: (R)-(Homo)3-citrate <=> (-)-threo-Iso(homo)3-citrate (R10394, EC 4.2.1.114). Catalysed by methanogen homoaconitase large subunit: L6E24_09225.
(12) (-)-threo-Iso(homo)3-citrate <=> 2-Oxosuberate. (-)-threo-Iso(homo)3-citrate + NAD+ <=> 2-Oxosuberate + CO2 + NADH + H+ (R08215, EC 1.1.1.-). Catalysed by methanogen homoisocitrate dehydrogenase: L6E24_09210.

[Reaction sequence 6 (genes listed for only part of it)]
(1) CO2 + D-Ribulose 1,5-bisphosphate <=> 3-Phospho-D-glycerate. D-Ribulose 1,5-bisphosphate + CO2 + H2O <=> 2 3-Phospho-D-glycerate (R00024, EC 4.1.1.39). Catalysed by ribulose-bisphosphate carboxylase large chain: L6E24_00935.
(2) 3-Phospho-D-glycerate <=> 3-Phospho-D-glyceroyl phosphate. ATP + 3-Phospho-D-glycerate <=> ADP + 3-Phospho-D-glyceroyl phosphate (R01512, EC 2.7.2.3). Catalysed by phosphoglycerate kinase: L6E24_06705.
(3) 3-Phospho-D-glyceroyl phosphate <=> D-Glyceraldehyde 3-phosphate. D-Glyceraldehyde 3-phosphate + Orthophosphate + NAD+ <=> 3-Phospho-D-glyceroyl phosphate + NADH + H+ (R01061, EC 1.2.1.59). Catalysed by glyceraldehyde-3-phosphate dehydrogenase (NAD(P)+) (phosphorylating): L6E24_07840. Alternatively: D-Glyceraldehyde 3-phosphate + Orthophosphate + NADP+ <=> 3-Phospho-D-glyceroyl phosphate + NADPH + H+ (R01063, EC 1.2.1.59). Catalysed by glyceraldehyde-3-phosphate dehydrogenase (NAD(P)+) (phosphorylating): L6E24_07840.
(4) D-Glyceraldehyde 3-phosphate <=> Glycerone phosphate (R01015, EC 5.3.1.1). Catalysed by triosephosphate isomerase (TIM): tpiA (L6E24_10825).
(5) D-Glyceraldehyde 3-phosphate + Glycerone phosphate <=> D-Fructose 1,6-bisphosphate. D-Fructose 1,6-bisphosphate <=> Glycerone phosphate + D-Glyceraldehyde 3-phosphate (R01068, EC 4.1.2.13). Catalysed by fructose-bisphosphate aldolase / 6-deoxy-5-ketofructose 1-phosphate synthase: L6E24_12595; fructose-bisphosphate aldolase / 2-amino-3,7-dideoxy-D-threo-hept-6-ulosonate synthase: L6E24_08060, L6E24_08065.
(6) D-Fructose 1,6-bisphosphate <=> D-Fructose 6-phosphate. D-Fructose 1,6-bisphosphate + H2O <=> D-Fructose 6-phosphate + Orthophosphate (R00762, EC 3.1.3.11). Catalysed by fructose-1,6-bisphosphatase I: L6E24_02075.
(7) D-Fructose 6-phosphate + D-Glyceraldehyde 3-phosphate <=> D-Erythrose 4-phosphate + D-Xylulose 5-phosphate. Reaction R01067. No gene is listed for this step.
(8) D-Erythrose 4-phosphate + Glycerone phosphate <=> Sedoheptulose 1,7-bisphosphate. Reaction R01829. No gene is listed for this step.
(9) From the product of step 7: D-Erythrose 4-phosphate + D-Fructose 6-phosphate <=> Sedoheptulose 7-phosphate + D-Glyceraldehyde 3-phosphate. Reaction R08575. No gene is listed for this step.
(10) From the product of step 8: Sedoheptulose 1,7-bisphosphate <=> Sedoheptulose 7-phosphate. Reaction R01845. No gene is listed for this step.
(11) Sedoheptulose 7-phosphate + D-Glyceraldehyde 3-phosphate <=> D-Ribose 5-phosphate + D-Xylulose 5-phosphate. Reaction R01641. No gene is listed for this step.
(12) D-Ribose 5-phosphate <=> D-Ribulose 5-phosphate. Reaction R01056 (rpiA), as in step 3 of reaction sequence 4.
(13) From the product of step 11: D-Xylulose 5-phosphate <=> D-Ribulose 5-phosphate. Reaction R01529. No gene is listed for this step.
(14) D-Ribulose 5-phosphate <=> D-Ribulose 1,5-bisphosphate. ATP + D-Ribulose 5-phosphate <=> ADP + D-Ribulose 1,5-bisphosphate (R01523, EC 2.7.1.19). Catalysed by phosphoribulokinase: L6E24_05435.

[Reaction sequence 7 (genes listed for only part of it)]
(1) Acetyl-CoA <=> Pyruvate. Reaction R01196 (porA, L6E24_05855, L6E24_08505, L6E24_05870, L6E24_08515, L6E24_05865, L6E24_08520, L6E24_10430, L6E24_01375, L6E24_10425), as in step 1 of reaction sequence 2.
(2) Pyruvate <=> Phosphoenolpyruvate. ATP + Pyruvate + H2O <=> AMP + Phosphoenolpyruvate + Orthophosphate (R00199, EC 2.7.9.2). Catalysed by pyruvate, water dikinase: ppsA (L6E24_06465).
(3) Phosphoenolpyruvate <=> Oxaloacetate. Orthophosphate + Oxaloacetate <=> H2O + Phosphoenolpyruvate + CO2 (R00345, EC 4.1.1.31). Catalysed by phosphoenolpyruvate carboxylase: ppcA (L6E24_04950).
- Alternative to steps 2-3: Pyruvate <=> Oxaloacetate. Reaction R00344 (L6E24_02190, L6E24_02185), as in step 2 of reaction sequence 2.
(4) Oxaloacetate <=> (S)-Malate. Reaction R00342 (L6E24_07250), as in step 3 of reaction sequence 2.
(5) (S)-Malate <=> Fumarate. Reaction R01082 (L6E24_10445, L6E24_10440), as in step 4 of reaction sequence 2.
(6) Fumarate <=> Succinate. Reaction R02164 or R00402. No gene is listed for this step.
(7) Succinate <=> Succinyl-CoA. Reaction R00405 (sucD, sucC), as in step 6 of reaction sequence 2.
(8) Succinyl-CoA <=> 2-Oxoglutarate. Reaction R01197 (L6E24_10430, L6E24_01375, L6E24_10425, L6E24_10435, L6E24_10420), as in step 7 of reaction sequence 2.
(9) 2-Oxoglutarate <=> Isocitrate. Reaction R00267. No gene is listed for this step.
(10) Isocitrate <=> cis-Aconitate. Reaction R01900. No gene is listed for this step.
(11) cis-Aconitate <=> Citrate. Reaction R01325. No gene is listed for this step.
(12) Citrate <=> (3S)-Citryl-CoA. Reaction R01322. No gene is listed for this step.
(13) (3S)-Citryl-CoA <=> Oxaloacetate + Acetyl-CoA. Reaction R00354. No gene is listed for this step.

[Reaction sequence 8 (genes listed for only part of it)]
(1) Sirohydrochlorin <=> Nickel-sirohydrochlorin. Sirohydrochlorin + Nickel(2+) <=> Nickel-sirohydrochlorin + 2 H+ (R11626, EC 4.99.1.11). Catalysed by sirohydrochlorin cobalto/nickelchelatase: cfbA (L6E24_12105).
(2) Nickel-sirohydrochlorin <=> Nickel-sirohydrochlorin a,c-diamide. Nickel-sirohydrochlorin + 2 ATP + 2 L-Glutamine + 2 H2O <=> Nickel-sirohydrochlorin a,c-diamide + 2 ADP + 2 L-Glutamate + 2 Orthophosphate (R11627, EC 6.3.5.12). Catalysed by Ni-sirohydrochlorin a,c-diamide synthase: cfbB (L6E24_12090).
(3) Nickel-sirohydrochlorin a,c-diamide <=> 15,17(3)-Seco-F430-17(3)-acid. ATP + Nickel-sirohydrochlorin a,c-diamide + 3 Reduced acceptor + H2O <=> ADP + Orthophosphate + 15,17(3)-Seco-F430-17(3)-acid + 3 Acceptor (R11628, EC 6.3.3.7). Catalysed by Ni-sirohydrochlorin a,c-diamide reductive cyclase subunit CfbD: cfbD (L6E24_12095).
(4) 15,17(3)-Seco-F430-17(3)-acid <=> Coenzyme F430. Reaction R11629. No gene is listed for this step.

[Further reactions]
- Acetoacetyl-CoA <=> Acetyl-CoA. 2 Acetyl-CoA <=> CoA + Acetoacetyl-CoA (R00238, EC 2.3.1.9). Catalysed by acetyl-CoA C-acetyltransferase: L6E24_05775.
- 2-Oxoglutarate <=> L-Glutamate. L-Glutamate + NADP+ + H2O <=> 2-Oxoglutarate + Ammonia + NADPH + H+ (R00248, EC 1.4.1.13, 1.4.1.3). Catalysed by glutamate dehydrogenase (NAD(P)+): L6E24_03880; glutamate synthase (NADPH) small chain: gltA (L6E24_10860).
- 5-Oxopentanoate <=> Glutarate. 5-Oxopentanoate + NAD+ + H2O <=> Glutarate + NADH + H+ (R02401, EC 1.2.1.20). Catalysed by succinate-semialdehyde dehydrogenase / glutarate-semialdehyde dehydrogenase: L6E24_09160.
- L-Lysine <=> D-Lysine (R00460, EC 5.1.1.10). Catalysed by amino-acid racemase: L6E24_03980.
- Glycine <=> L-Serine. 5,10-Methylenetetrahydrofolate + Glycine + H2O <=> Tetrahydrofolate + L-Serine (R00945, EC 2.1.2.1). Catalysed by glycine hydroxymethyltransferase: L6E24_04995.
- 2-Phospho-D-glycerate <=> Phosphoenolpyruvate. 2-Phospho-D-glycerate <=> Phosphoenolpyruvate + H2O (R00658, EC 4.2.1.11). Catalysed by enolase 1/2/3: eno (L6E24_05285).
- D-Fructose 6-phosphate <=> alpha-D-Glucose 6-phosphate. alpha-D-Glucose 6-phosphate <=> D-Fructose 6-phosphate (R13199, EC 5.3.1.9). Catalysed by glucose-6-phosphate isomerase, archaeal: L6E24_08880.
- alpha-D-Glucose 6-phosphate <=> beta-D-Glucose 6-phosphate (R02739, EC 5.3.1.9). Catalysed by glucose-6-phosphate isomerase, archaeal: L6E24_08880.
- Phenylacetic acid <=> Phenylacetyl-CoA. ATP + Phenylacetic acid + CoA <=> AMP + Diphosphate + Phenylacetyl-CoA (R02539, EC 6.2.1.30). Catalysed by phenylacetate-CoA ligase: L6E24_06195, L6E24_06200.
- Acetate <=> Acetyl-CoA. ATP + Acetate + CoA <=> AMP + Diphosphate + Acetyl-CoA (R00235, EC 6.2.1.1). Catalysed by acetyl-CoA synthetase: acs (L6E24_00405), acs (L6E24_08740), L6E24_12240, L6E24_12250.
- CO2 <=> CO. CO + H2O + 2 Oxidized ferredoxin <=> CO2 + 2 Reduced ferredoxin + 2 H+ (R07157, EC 1.2.7.4). Catalysed by anaerobic carbon-monoxide dehydrogenase catalytic subunit: cooS (L6E24_05895).
- 10-Formyltetrahydrofolate <=> 5,10-Methenyltetrahydrofolate. 5,10-Methenyltetrahydrofolate + H2O <=> 10-Formyltetrahydrofolate + H+ (R01655, EC 3.5.4.9). Catalysed by methylenetetrahydrofolate dehydrogenase (NADP+) / methenyltetrahydrofolate cyclohydrolase: folD (L6E24_05000).
- 5,10-Methenyltetrahydrofolate <=> 5,10-Methylenetetrahydrofolate. 5,10-Methylenetetrahydrofolate + NADP+ <=> 5,10-Methenyltetrahydrofolate + NADPH (R01220, EC 1.5.1.5). Catalysed by methylenetetrahydrofolate dehydrogenase (NADP+) / methenyltetrahydrofolate cyclohydrolase: folD.
- (2R)-3-Sulfolactate <=> 3-Sulfopyruvate. (2R)-3-Sulfolactate + NAD+ <=> 3-Sulfopyruvate + NADH + H+ (R07136, EC 1.1.1.37). Catalysed by malate dehydrogenase: L6E24_07250.
- 3-Sulfopyruvate <=> Sulfoacetaldehyde. 3-Sulfopyruvate <=> Sulfoacetaldehyde + CO2 (R05774, EC 4.1.1.79). Catalysed by sulfopyruvate decarboxylase: comD (L6E24_14285).
- Sulfoacetaldehyde <=> Coenzyme M. [Protein]-S-sulfanyl-L-cysteine + Sulfoacetaldehyde + 4 Reduced ferredoxin + 4 H+ <=> [Protein]-L-cysteine + Coenzyme M + 4 Oxidized ferredoxin (R09153, EC 2.8.1.17). Catalysed by sulfoacetaldehyde sulfurtransferase: L6E24_14275.
- L-Aspartate <=> 4-Phospho-L-aspartate. ATP + L-Aspartate <=> ADP + 4-Phospho-L-aspartate (R00480, EC 2.7.2.4). Catalysed by aspartate kinase: L6E24_08595.
- 4-Phospho-L-aspartate <=> L-Aspartate 4-semialdehyde. L-Aspartate 4-semialdehyde + Orthophosphate + NADP+ <=> 4-Phospho-L-aspartate + NADPH + H+ (R02291, EC 1.2.1.11). Catalysed by aspartate-semialdehyde dehydrogenase: asd (L6E24_13650).
- 3'-Phosphoadenylyl sulfate <=> Sulfite. Thioredoxin + 3'-Phosphoadenylyl sulfate <=> Thioredoxin disulfide + Sulfite + Adenosine 3',5'-bisphosphate (R02021, EC 1.8.4.8). Catalysed by phosphoadenosine phosphosulfate reductase: L6E24_02875.
- Acetylene <=> Ethylene. Acetylene + Reduced ferredoxin + 2 H+ + ATP + H2O <=> Ethylene + Oxidized ferredoxin + ADP + Orthophosphate (R05496, EC 1.18.6.1). Catalysed by nitrogenase iron protein NifH: cfbC (L6E24_09740).
- Phosphoenolpyruvate <=> Enolpyruvoyl-2-diphospho-5'-guanosine. Phosphoenolpyruvate + GTP <=> Enolpyruvoyl-2-diphospho-5'-guanosine + Diphosphate (R12646, EC 2.7.7.105). Catalysed by 2-phospho-L-lactate/phosphoenolpyruvate guanylyltransferase: cofC.
- Enolpyruvoyl-2-diphospho-5'-guanosine + 7,8-Didemethyl-8-hydroxy-5-deazariboflavin <=> Dehydro coenzyme F420-0. Enolpyruvoyl-2-diphospho-5'-guanosine + 7,8-Didemethyl-8-hydroxy-5-deazariboflavin <=> GMP + Dehydro coenzyme F420-0 (R12648, EC 2.7.8.28). Catalysed by LPPG:FO 2-phospho-L-lactate transferase: cofD.
- Succinate semialdehyde <=> Succinate. Succinate semialdehyde + NAD+ + H2O <=> Succinate + NADH + H+ (R00713, EC 1.2.1.16). Catalysed by succinate-semialdehyde dehydrogenase / glutarate-semialdehyde dehydrogenase: L6E24_09160.
- Succinate semialdehyde <=> Succinate. Succinate semialdehyde + NADP+ + H2O <=> Succinate + NADPH + H+ (R00714, EC 1.2.1.16, 1.2.1.79). Catalysed by succinate-semialdehyde dehydrogenase / glutarate-semialdehyde dehydrogenase: L6E24_09160.
- L-Glutamate <=> L-Glutamine. 2 L-Glutamate + NADP+ <=> L-Glutamine + 2-Oxoglutarate + NADPH + H+ (R00114, EC 1.4.1.13). Catalysed by glutamate synthase (NADPH) small chain: gltA.
- L-Glutamate <=> 2-Oxoglutarate. L-Glutamate + NAD+ + H2O <=> 2-Oxoglutarate + Ammonia + NADH + H+ (R00243, EC 1.4.1.3). Catalysed by glutamate dehydrogenase (NAD(P)+): L6E24_03880.
- L-Glutamate <=> 4-Aminobutanoate. L-Glutamate <=> 4-Aminobutanoate + CO2 (R00261, EC 4.1.1.15). Catalysed by glutamate decarboxylase: L6E24_08490.
- L-Glutamate <=> L-Glutamyl-tRNA(Glu). tRNA(Glu) + L-Glutamate + ATP <=> L-Glutamyl-tRNA(Glu) + Diphosphate + AMP (R05578, EC 6.1.1.17). Catalysed by glutamyl-tRNA synthetase: L6E24_04770.
- L-Glutamyl-tRNA(Glu) <=> (S)-4-Amino-5-oxopentanoate. L-Glutamyl-tRNA(Glu) + NADPH + H+ <=> (S)-4-Amino-5-oxopentanoate + tRNA(Glu) + NADP+ (R04109, EC 1.2.1.70). Catalysed by glutamyl-tRNA reductase: hemA (L6E24_14205).
- (S)-4-Amino-5-oxopentanoate <=> 5-Aminolevulinate. 5-Aminolevulinate <=> (S)-4-Amino-5-oxopentanoate (R02272, EC 5.4.3.8). Catalysed by glutamate-1-semialdehyde 2,1-aminomutase: hemL (L6E24_14195).
- 5-Aminolevulinate <=> Porphobilinogen. 2 5-Aminolevulinate <=> Porphobilinogen + 2 H2O (R00036, EC 4.2.1.24). Catalysed by porphobilinogen synthase: hemB (L6E24_14200).
- Porphobilinogen <=> Hydroxymethylbilane. 4 Porphobilinogen + H2O <=> Hydroxymethylbilane + 4 Ammonia (R00084, EC 2.5.1.61). Catalysed by hydroxymethylbilane synthase: hemC (L6E24_14190).
- Uroporphyrinogen III <=> Precorrin 2. 2 S-Adenosyl-L-methionine + Uroporphyrinogen III <=> 2 S-Adenosyl-L-homocysteine + Precorrin 2 (R03194, EC 2.1.1.107). Catalysed by uroporphyrin-III C-methyltransferase: cobA (L6E24_14185).
- 3-Phospho-D-glycerate <=> 3-Phosphonooxypyruvate. 3-Phospho-D-glycerate + NAD+ <=> 3-Phosphonooxypyruvate + NADH + H+ (R01513, EC 1.1.1.95). Catalysed by D-3-phosphoglycerate dehydrogenase / 2-oxoglutarate reductase: serA (L6E24_06460).
- D-Ribose 5-phosphate <=> 5-Phospho-alpha-D-ribose 1-diphosphate. ATP + D-Ribose 5-phosphate <=> AMP + 5-Phospho-alpha-D-ribose 1-diphosphate (R01049, EC 2.7.6.1). Catalysed by ribose-phosphate pyrophosphokinase: L6E24_06905.
- L-Serine <=> 5,10-Methylenetetrahydromethanopterin. L-Serine + 5,6,7,8-Tetrahydromethanopterin <=> 5,10-Methylenetetrahydromethanopterin + Glycine + H2O (R09099, EC 2.1.2.1). Catalysed by glycine hydroxymethyltransferase: L6E24_04995.
- 2-Phospho-D-glycerate <=> 3-Phospho-D-glycerate (R01518, EC 5.4.2.11, 5.4.2.12). Catalysed by 2,3-bisphosphoglycerate-dependent phosphoglycerate mutase: gpmA (L6E24_09040); 2,3-bisphosphoglycerate-independent phosphoglycerate mutase: L6E24_07705.
- alpha-D-Glucose 6-phosphate <=> beta-D-Fructose 6-phosphate (R02740, EC 5.3.1.9). Catalysed by glucose-6-phosphate isomerase, archaeal: L6E24_08880.
- 4-Hydroxybenzoate <=> Phenol. 4-Hydroxybenzoate <=> Phenol + CO2 (R01238, EC 4.1.1.61). Catalysed by flavin prenyltransferase: L6E24_01015.
- Formate <=> CO2. Formate + Coenzyme F420 <=> CO2 + Reduced coenzyme F420 (R10797, EC 1.17.98.3). Catalysed by formate dehydrogenase (coenzyme F420) beta subunit: L6E24_11845; formate dehydrogenase (coenzyme F420) alpha subunit: fdhF.
- Formylmethanofuran <=> Formate. Formylmethanofuran + H2O <=> Formate + Methanofuran (R08060, EC 1.2.7.12). Catalysed by formylmethanofuran dehydrogenase subunit A: L6E24_09305, L6E24_09320; formylmethanofuran dehydrogenase subunit B: L6E24_09300, L6E24_09325; formylmethanofuran dehydrogenase subunit C: L6E24_09310, L6E24_09315; formylmethanofuran dehydrogenase subunit D: L6E24_09295; 4Fe-4S ferredoxin: L6E24_09265; formylmethanofuran dehydrogenase subunit E: L6E24_08005.
- Links Coenzyme M + 5-Methyl-H4SPT and 2-(Methylthio)ethanesulfonate + Tetrahydrosarcinapterin. 5-Methyl-H4SPT + Coenzyme M + 2 Sodium cation(side 1) <=> Tetrahydrosarcinapterin + 2-(Methylthio)ethanesulfonate + 2 Sodium cation(side 2) (R12291, EC 7.2.1.4). Catalysed by tetrahydromethanopterin S-methyltransferase subunit A: mtrA; tetrahydromethanopterin S-methyltransferase subunit B: mtrB; tetrahydromethanopterin S-methyltransferase subunit C: mtrC; tetrahydromethanopterin S-methyltransferase subunit D: mtrD; tetrahydromethanopterin S-methyltransferase subunit E: mtrE; tetrahydromethanopterin S-methyltransferase subunit H: mtrH.
- Formaldehyde <=> 5,10-Methylenetetrahydromethanopterin. 5,6,7,8-Tetrahydromethanopterin + Formaldehyde <=> 5,10-Methylenetetrahydromethanopterin + H2O (R08058, EC 4.2.1.147). Catalysed by bifunctional enzyme Fae/Hps: L6E24_11130.
- Coenzyme F420 <=> Reduced coenzyme F420. Coenzyme F420 + Hydrogen <=> Reduced coenzyme F420 (R03025, EC 1.12.98.1). Catalysed by coenzyme F420 hydrogenase subunit alpha: frhA (L6E24_05985); coenzyme F420 hydrogenase subunit beta: frhB (L6E24_06000), L6E24_13815; coenzyme F420 hydrogenase subunit delta: frhD (L6E24_05990); coenzyme F420 hydrogenase subunit gamma: frhG (L6E24_05995).
- L-Aspartate 4-semialdehyde <=> (2S,4S)-4-Hydroxy-2,3,4,5-tetrahydrodipicolinate. L-Aspartate 4-semialdehyde + Pyruvate <=> (2S,4S)-4-Hydroxy-2,3,4,5-tetrahydrodipicolinate + H2O (R10147, EC 4.3.3.7). Catalysed by 4-hydroxy-tetrahydrodipicolinate synthase: dapA (L6E24_13665).
- Ammonia <=> L-Glutamine. ATP + L-Glutamate + Ammonia <=> ADP + Orthophosphate + L-Glutamine (R00253, EC 6.3.1.2). Catalysed by glutamine synthetase: L6E24_00105, L6E24_13850.
- Nitrogen <=> Ammonia. 16 ATP + Nitrogen + 8 Reduced ferredoxin + 8 H+ + 16 H2O <=> 16 Orthophosphate + 16 ADP + 8 Oxidized ferredoxin + 2 Ammonia + Hydrogen (R05185, EC 1.18.6.1). Catalysed by nitrogenase iron protein NifH: cfbC.
- Carbamoyl phosphate <=> Ammonia + CO2. ATP + Ammonia + HCO3- <=> ADP + Carbamoyl phosphate + H2O (R00150, EC 2.7.2.2). Catalysed by carbamate kinase: arcC (L6E24_07130).
- D-Glucose 1-phosphate <=> UDP-glucose. UTP + D-Glucose 1-phosphate <=> Diphosphate + UDP-glucose (R00289, EC 2.7.7.9). Catalysed by UTP--glucose-1-phosphate uridylyltransferase: galU (L6E24_05380).
- UDP-glucose <=> UDP-glucuronate. UDP-glucose + H2O + 2 NAD+ <=> UDP-glucuronate + 2 NADH + 2 H+ (R00286, EC 1.1.1.22). Catalysed by UDPglucose 6-dehydrogenase: L6E24_05385.
- D-Fructose 1-phosphate <=> Glycerone phosphate. D-Fructose 1-phosphate <=> Glycerone phosphate + D-Glyceraldehyde (R02568, EC 4.1.2.13). Catalysed by fructose-bisphosphate aldolase / 6-deoxy-5-ketofructose 1-phosphate synthase: L6E24_12595; fructose-bisphosphate aldolase / 2-amino-3,7-dideoxy-D-threo-hept-6-ulosonate synthase: L6E24_08060, L6E24_08065.
- D-Glucose 1-phosphate <=> alpha-D-Glucose 6-phosphate (R00959, EC 5.4.2.2). Catalysed by phosphomannomutase / phosphoglucomutase: glmM (L6E24_01060).
- O-Phospho-L-homoserine <=> L-Threonine. O-Phospho-L-homoserine + H2O <=> L-Threonine + Orthophosphate (R01466, EC 4.2.3.1). Catalysed by threonine synthase: thrC (L6E24_08195).
- L-Homoserine <=> L-Aspartate 4-semialdehyde. L-Homoserine + NAD+ <=> L-Aspartate 4-semialdehyde + NADH + H+ (R01773, EC 1.1.1.3). Catalysed by homoserine dehydrogenase: L6E24_13920.
- L-Homoserine <=> L-Aspartate 4-semialdehyde. L-Homoserine + NADP+ <=> L-Aspartate 4-semialdehyde + NADPH + H+ (R01775, EC 1.1.1.3). Catalysed by homoserine dehydrogenase: L6E24_13920.
- LL-2,6-Diaminoheptanedioate <=> meso-2,6-Diaminoheptanedioate (R02735, EC 5.1.1.7). Catalysed by diaminopimelate epimerase: dapF (L6E24_00940).
- meso-2,6-Diaminoheptanedioate <=> L-Lysine. meso-2,6-Diaminoheptanedioate <=> L-Lysine + CO2 (R00451, EC 4.1.1.20). Catalysed by diaminopimelate decarboxylase: lysA (L6E24_05090).
- 2,3,4,5-Tetrahydrodipicolinate <=> (2S,4S)-4-Hydroxy-2,3,4,5-tetrahydrodipicolinate. 2,3,4,5-Tetrahydrodipicolinate + NAD+ + H2O <=> (2S,4S)-4-Hydroxy-2,3,4,5-tetrahydrodipicolinate + NADH + H+ (R04198, EC 1.17.1.8). Catalysed by 4-hydroxy-tetrahydrodipicolinate reductase: dapB (L6E24_13660).
- 2,3,4,5-Tetrahydrodipicolinate <=> (2S,4S)-4-Hydroxy-2,3,4,5-tetrahydrodipicolinate. 2,3,4,5-Tetrahydrodipicolinate + NADP+ + H2O <=> (2S,4S)-4-Hydroxy-2,3,4,5-tetrahydrodipicolinate + NADPH + H+ (R04199, EC 1.17.1.8). Catalysed by 4-hydroxy-tetrahydrodipicolinate reductase: dapB.
- N-Succinyl-LL-2,6-diaminoheptanedioate <=> N-Succinyl-2-L-amino-6-oxoheptanedioate. N-Succinyl-LL-2,6-diaminoheptanedioate + 2-Oxoglutarate <=> N-Succinyl-2-L-amino-6-oxoheptanedioate + L-Glutamate (R04475, EC 2.6.1.17). Catalysed by acetylornithine/N-succinyldiaminopimelate aminotransferase: L6E24_09705.
- 2,4-Diamino-6-nitrotoluene <=> 2,4-Diamino-6-hydroxylaminotoluene (R08034, EC 1.2.7.1, 1.2.7.4). Catalysed by pyruvate ferredoxin oxidoreductase alpha subunit: porA; pyruvate ferredoxin oxidoreductase beta subunit: L6E24_05855, L6E24_08505; pyruvate ferredoxin oxidoreductase delta subunit: L6E24_05870, L6E24_08515; pyruvate ferredoxin oxidoreductase gamma subunit: L6E24_05865, L6E24_08520; anaerobic carbon-monoxide dehydrogenase catalytic subunit: cooS.

[Other genes on the map]
- atwA (L6E24_00925): methyl coenzyme M reductase system, component A2 [K00400]
- mcrC (L6E24_09495): methyl-coenzyme M reductase I operon protein C [K03421]

The pathway described above: Microbial metabolism in diverse environments - Methanoplanus endosymbiosus
KEGG pathway mend01120
Class: Pathway map

[Modules complete in this genome]
- F420 biosynthesis, archaea (M00378)
- Incomplete reductive citrate cycle, acetyl-CoA => oxoglutarate (M00620)
- Methanogenesis, CO2 => methane (M00567)
- Pentose phosphate pathway, archaea, fructose-6P => ribose-5P (M00580)
- CAM (Crassulacean acid metabolism), dark (M00168)

[Related pathways]
- Glycolysis / Gluconeogenesis; Citrate cycle (TCA cycle); Pentose phosphate pathway; Fructose and mannose metabolism; Purine metabolism; Glycine, serine and threonine metabolism; Lysine biosynthesis; Lysine degradation; Tyrosine metabolism; Phenylalanine metabolism; Inositol phosphate metabolism; Pyruvate metabolism; Glyoxylate and dicarboxylate metabolism; Nitrotoluene degradation; Methane metabolism; Carbon fixation by Calvin cycle; Other carbon fixation pathways; Vitamin B6 metabolism; Nicotinate and nicotinamide metabolism; Nitrogen metabolism; Sulfur metabolism
